Pathway: Biosynthesis of cofactors - Mycobacterium tuberculosis variant bovis BCG Pasteur 1173P2 (part 2 of 2)
KEGG pathway mbb01240
Organism: Mycobacterium tuberculosis variant bovis BCG Pasteur 1173P2 (Prokaryotes > Bacteria > Actinomycetota > Mycobacterium)
The steps and any description are KEGG's general ones. This genome's genes are matched to them by orthology.

## Menaquinone biosynthesis, chorismate (+ polyprenyl-PP) => menaquinol (module M00116, partly present)
Step 5: 2-Succinylbenzoate => 2-Succinylbenzoyl-CoA. ATP + 2-Succinylbenzoate + CoA <=> AMP + Diphosphate + 2-Succinylbenzoyl-CoA (R04030, EC 6.2.1.26). Catalysed by o-succinylbenzoate---CoA ligase: menE (BCG_0586c).
Step 6: 2-Succinylbenzoyl-CoA => 1,4-Dihydroxy-2-naphthoyl-CoA. 2-Succinylbenzoyl-CoA <=> 1,4-Dihydroxy-2-naphthoyl-CoA + H2O (R07263, EC 4.1.3.36). Catalysed by naphthoate synthase: menB (BCG_0592c).
Step 7: 1,4-Dihydroxy-2-naphthoyl-CoA => 1,4-Dihydroxy-2-naphthoate. 1,4-Dihydroxy-2-naphthoyl-CoA + H2O <=> 1,4-Dihydroxy-2-naphthoate + CoA (R07262, EC 3.1.2.28). Catalysed by 1,4-dihydroxy-2-naphthoyl-CoA hydrolase: BCG_1883.
Step 8: 1,4-Dihydroxy-2-naphthoate + all-trans-Polyprenyl diphosphate => Demethylmenaquinol. all-trans-Polyprenyl diphosphate + 1,4-Dihydroxy-2-naphthoate <=> Demethylmenaquinol + Diphosphate + CO2 (R10757, EC 2.5.1.74). Catalysed by 1,4-dihydroxy-2-naphthoate polyprenyltransferase: menA (BCG_0578c).
Step 9: Demethylmenaquinol => Menaquinol. Demethylmenaquinol + S-Adenosyl-L-methionine <=> Menaquinol + S-Adenosyl-L-homocysteine (R09736, EC 2.1.1.163). Catalysed by demethylmenaquinone methyltransferase / 2-methoxy-6-polyprenyl-1,4-benzoquinol methylase: menH (BCG_0603).

## Tetrahydrofolate biosynthesis, mediated by ribA and trpF, GTP => THF (module M00840, partly present)
Step 1: GTP => 2,5-Diamino-6-(5-phospho-D-ribosylamino)pyrimidin-4(3H)-one. Reaction R00425 (ribA2, ribA1), as in step 1 of module M00125.
Step 2: 2,5-Diamino-6-(5-phospho-D-ribosylamino)pyrimidin-4(3H)-one => Dihydroneopterin phosphate. Reaction R11072. No gene is listed for this step.
Step 3: Dihydroneopterin phosphate => 7,8-Dihydroneopterin. Reaction R04621. No gene is listed for this step.
Step 4: 7,8-Dihydroneopterin => 6-(Hydroxymethyl)-7,8-dihydropterin. 7,8-Dihydroneopterin <=> Glycolaldehyde + 6-(Hydroxymethyl)-7,8-dihydropterin (R03504, EC 4.1.2.25). Catalysed by 7,8-dihydroneopterin aldolase/epimerase/oxygenase: folB (BCG_3671c).
Step 5: 6-(Hydroxymethyl)-7,8-dihydropterin => 6-Hydroxymethyl-7,8-dihydropterin diphosphate. ATP + 6-(Hydroxymethyl)-7,8-dihydropterin <=> AMP + 6-Hydroxymethyl-7,8-dihydropterin diphosphate (R03503, EC 2.7.6.3). Catalysed by 2-amino-4-hydroxy-6-hydroxymethyldihydropteridine diphosphokinase: folK (BCG_3670c).
Step 6: From the product of step 4: 6-(Hydroxymethyl)-7,8-dihydropterin => Dihydropteroate. 6-(Hydroxymethyl)-7,8-dihydropterin + 4-Aminobenzoate <=> Dihydropteroate + H2O (R03066, EC 2.5.1.15). Catalysed by dihydropteroate synthase: folP2 (BCG_1267), folP1 (BCG_3672c).
Step 7: From the product of step 5: 6-Hydroxymethyl-7,8-dihydropterin diphosphate => Dihydropteroate. 6-Hydroxymethyl-7,8-dihydropterin diphosphate + 4-Aminobenzoate <=> Diphosphate + Dihydropteroate (R03067, EC 2.5.1.15). Catalysed by dihydropteroate synthase: folP2, folP1.
Step 8: Dihydropteroate => Dihydrofolate. ATP + Dihydropteroate + L-Glutamate <=> ADP + Orthophosphate + Dihydrofolate (R02237, EC 6.3.2.12, 6.3.2.17). Catalysed by dihydrofolate synthase / folylpolyglutamate synthase: folC (BCG_2467c).
Step 9: Dihydrofolate <=> Tetrahydrofolate. Tetrahydrofolate + NAD+ <=> Dihydrofolate + NADH + H+ (R00936, EC 1.5.1.3). Catalysed by dihydrofolate reductase: dfrA (BCG_2780c). Alternatively: Tetrahydrofolate + NADP+ <=> Dihydrofolate + NADPH + H+ (R00939, EC 1.5.1.3). Catalysed by dihydrofolate reductase: dfrA.

## De novo pyrimidine biosynthesis, glutamine (+ PRPP) => UMP (module M00051, partly present)
Step 1: L-Glutamine => Carbamoyl phosphate. 2 ATP + L-Glutamine + HCO3- + H2O <=> 2 ADP + Orthophosphate + L-Glutamate + Carbamoyl phosphate (R00575, EC 6.3.5.5). Catalysed by carbamoyl-phosphate synthase large subunit: carB (BCG_1445); carbamoyl-phosphate synthase small subunit: carA (BCG_1444).
Step 2: Carbamoyl phosphate => N-Carbamoyl-L-aspartate. Carbamoyl phosphate + L-Aspartate <=> Orthophosphate + N-Carbamoyl-L-aspartate (R01397, EC 2.1.3.2). Catalysed by aspartate carbamoyltransferase catalytic subunit: pyrB (BCG_1441).
Step 3: N-Carbamoyl-L-aspartate => (S)-Dihydroorotate. (S)-Dihydroorotate + H2O <=> N-Carbamoyl-L-aspartate (R01993, EC 3.5.2.3). Catalysed by dihydroorotase: pyrC (BCG_1442).
Step 4: (S)-Dihydroorotate => Orotate. (S)-Dihydroorotate + Quinone <=> Orotate + Hydroquinone (R01868, EC 1.3.5.2). Catalysed by dihydroorotate dehydrogenase: pyrD (BCG_2156).
Step 5: Orotate + 5-Phospho-alpha-D-ribose 1-diphosphate => Orotidine 5'-phosphate. Orotidine 5'-phosphate + Diphosphate <=> Orotate + 5-Phospho-alpha-D-ribose 1-diphosphate (R01870, EC 2.4.2.10). Catalysed by orotate phosphoribosyltransferase: pyrE (BCG_0420c).
Step 6: Orotidine 5'-phosphate => UMP. Orotidine 5'-phosphate <=> UMP + CO2 (R00965, EC 4.1.1.23). Catalysed by orotidine-5'-phosphate decarboxylase: pyrF (BCG_1446).

## Thiamine biosynthesis, prokaryotes, AIR (+ DXP/glycine) => TMP/TPP (module M00895, partly present)
Step 1: Sulfur-carrier protein => Adenylyl-[sulfur-carrier protein]. Reaction R07459. No gene is listed for this step.
Step 2: Adenylyl-[sulfur-carrier protein] => Thiocarboxy-[sulfur-carrier protein]. Reaction R07461. No gene is listed for this step.
Step 3: New starting compound: Glycine => Iminoglycine. Glycine + Oxygen <=> Iminoglycine + Hydrogen peroxide (R07463, EC 1.4.3.19). Catalysed by glycine oxidase: thiO (BCG_0454).
Step 4: 1-Deoxy-D-xylulose 5-phosphate + Iminoglycine + Thiocarboxy-[sulfur-carrier protein] => 2-[(2R,5Z)-2-Carboxy-4-methylthiazol-5(2H)-ylidene]ethyl phosphate. 1-Deoxy-D-xylulose 5-phosphate + Iminoglycine + Thiocarboxy-[sulfur-carrier protein] <=> 2-[(2R,5Z)-2-Carboxy-4-methylthiazol-5(2H)-ylidene]ethyl phosphate + Sulfur-carrier protein + 2 H2O (R10247, EC 2.8.1.10). Catalysed by thiazole synthase: thiG (BCG_0456).
Step 5: 2-[(2R,5Z)-2-Carboxy-4-methylthiazol-5(2H)-ylidene]ethyl phosphate => 2-(2-Carboxy-4-methylthiazol-5-yl)ethyl phosphate. Reaction R09977. No gene is listed for this step.
Step 6: New starting compound: Aminoimidazole ribotide => 4-Amino-2-methyl-5-(phosphooxymethyl)pyrimidine. Aminoimidazole ribotide + S-Adenosyl-L-methionine <=> 4-Amino-2-methyl-5-(phosphooxymethyl)pyrimidine + 5'-Deoxyadenosine + L-Methionine + Formate + CO (R03472, EC 4.1.99.17). Catalysed by phosphomethylpyrimidine synthase: thiC (BCG_0462c).
Step 7: 4-Amino-2-methyl-5-(phosphooxymethyl)pyrimidine => 4-Amino-5-hydroxymethyl-2-methylpyrimidine diphosphate. ATP + 4-Amino-2-methyl-5-(phosphooxymethyl)pyrimidine <=> ADP + 4-Amino-5-hydroxymethyl-2-methylpyrimidine diphosphate (R04509, EC 2.7.4.7). Catalysed by hydroxymethylpyrimidine/phosphomethylpyrimidine kinase: thiD (BCG_0461c).
Step 8: 4-Amino-5-hydroxymethyl-2-methylpyrimidine diphosphate + 2-(2-Carboxy-4-methylthiazol-5-yl)ethyl phosphate => Thiamin monophosphate. 4-Amino-5-hydroxymethyl-2-methylpyrimidine diphosphate + 2-(2-Carboxy-4-methylthiazol-5-yl)ethyl phosphate <=> Thiamin monophosphate + Diphosphate + CO2 (R10712, EC 2.5.1.3). Catalysed by thiamine-phosphate pyrophosphorylase: thiE (BCG_0453c).
Step 9: Thiamin monophosphate => Thiamin diphosphate. ATP + Thiamin monophosphate <=> ADP + Thiamin diphosphate (R00617, EC 2.7.4.16). Catalysed by thiamine-monophosphate kinase: thiL (BCG_2998c).

## Molybdenum cofactor biosynthesis, GTP => molybdenum cofactor (module M00880, partly present)
Step 1: GTP => (8S)-3',8-Cyclo-7,8-dihydroguanosine 5'-triphosphate. GTP + S-Adenosyl-L-methionine + Reduced acceptor <=> (8S)-3',8-Cyclo-7,8-dihydroguanosine 5'-triphosphate + 5'-Deoxyadenosine + L-Methionine + Acceptor (R09394, EC 4.1.99.22). Catalysed by GTP 3',8-cyclase: moaA2 (BCG_0921c), moaA1 (BCG_3134), moaA3 (BCG_3392c).
Step 2: (8S)-3',8-Cyclo-7,8-dihydroguanosine 5'-triphosphate => Precursor Z. (8S)-3',8-Cyclo-7,8-dihydroguanosine 5'-triphosphate + H2O <=> Precursor Z + Diphosphate (R11372, EC 4.6.1.17). Catalysed by cyclic pyranopterin monophosphate synthase: moaC2 (BCG_0916), moaC1 (BCG_3136), moaC3 (BCG_3390c).
Step 3: Precursor Z => Molybdopterin. Precursor Z + 2 Thiocarboxy-[sulfur-carrier protein] <=> Molybdopterin + 2 Sulfur-carrier protein (R09395, EC 2.8.1.12). Catalysed by molybdopterin synthase catalytic subunit: moaE2 (BCG_0918); MoaE-MoaD fusion protein: moaX (BCG_3389c).
Step 4: Molybdopterin => Adenylated molybdopterin. Reaction R09726. No gene is listed for this step.
Step 5: Adenylated molybdopterin => Molybdoenzyme molybdenum cofactor. Adenylated molybdopterin + Molybdate <=> Molybdoenzyme molybdenum cofactor + AMP + H2O (R09735, EC 2.10.1.1). Catalysed by molybdopterin molybdotransferase: moeA2 (BCG_0477c), moeA1 (BCG_1049).

## C1-unit interconversion, prokaryotes (module M00140, partly present)
Step 1: Tetrahydrofolate => 5,10-Methylenetetrahydrofolate. 5,10-Methylenetetrahydrofolate + Glycine + H2O <=> Tetrahydrofolate + L-Serine (R00945, EC 2.1.2.1). Catalysed by glycine hydroxymethyltransferase: glyA2 (BCG_0101c), glyA1 (BCG_1153).
Step 2: 5,10-Methylenetetrahydrofolate <=> 5,10-Methenyltetrahydrofolate. 5,10-Methylenetetrahydrofolate + NADP+ <=> 5,10-Methenyltetrahydrofolate + NADPH (R01220, EC 1.5.1.5). Catalysed by methylenetetrahydrofolate dehydrogenase (NADP+) / methenyltetrahydrofolate cyclohydrolase: folD (BCG_3428c).
Step 3: 5,10-Methenyltetrahydrofolate <=> 10-Formyltetrahydrofolate. 5,10-Methenyltetrahydrofolate + H2O <=> 10-Formyltetrahydrofolate + H+ (R01655, EC 3.5.4.9). Catalysed by methylenetetrahydrofolate dehydrogenase (NADP+) / methenyltetrahydrofolate cyclohydrolase: folD.
Step 4: 10-Formyltetrahydrofolate => Tetrahydrofolate. Reaction R00943. No gene is listed for this step.

## Further reactions
* Cobalt-sirohydrochlorin => Cobalt-factor III. Cobalt-sirohydrochlorin + S-Adenosyl-L-methionine <=> Cobalt-factor III + S-Adenosyl-L-homocysteine (R05808, EC 2.1.1.151). Catalysed by precorrin-2 C20-methyltransferase / precorrin-3B C17-methyltransferase: cobI.
* Cobalt-precorrin 4 => Cobalt-precorrin 5A. Cobalt-precorrin 4 + S-Adenosyl-L-methionine <=> Cobalt-precorrin 5A + S-Adenosyl-L-homocysteine (R05810, EC 2.1.1.271). Catalysed by precorrin-4/cobalt-precorrin-4 C11-methyltransferase: cobM.
* Cobalt-precorrin 6 => Cobalt-dihydro-precorrin 6. Cobalt-precorrin 6 + NADH + H+ <=> Cobalt-dihydro-precorrin 6 + NAD+ (R05812, EC 1.3.1.106). Catalysed by precorrin-6A/cobalt-precorrin-6A reductase: cobK.
* Cobalt-dihydro-precorrin 6 => Cobalt-precorrin 7. Cobalt-dihydro-precorrin 6 + S-Adenosyl-L-methionine <=> Cobalt-precorrin 7 + S-Adenosyl-L-homocysteine + CO2 (R07774, EC 2.1.1.196). Catalysed by precorrin-6B C5,15-methyltransferase / cobalt-precorrin-6B C5,C15-methyltransferase: cobLb.
* Cobalt-precorrin 7 => Cobalt-precorrin 8. Cobalt-precorrin 7 + S-Adenosyl-L-methionine <=> Cobalt-precorrin 8 + S-Adenosyl-L-homocysteine (R07775, EC 2.1.1.289). Catalysed by precorrin-6B C5,15-methyltransferase / cobalt-precorrin-6B C5,C15-methyltransferase: cobLb.
* Cobalt-precorrin 8 <=> Cobyrinate (R05814, EC 5.4.99.60). Catalysed by precorrin-8X/cobalt-precorrin-8 methylmutase: cobH.
* Cobyrinate => Cob(II)yrinate a,c diamide. Cobyrinate + 2 L-Glutamine + 2 ATP + 2 H2O <=> Cob(II)yrinate a,c diamide + 2 L-Glutamate + 2 ADP + 2 Orthophosphate (R05815, EC 6.3.5.11). Catalysed by cobyrinic acid a,c-diamide synthase: cobB.
* Malonyl-[acp] methyl ester => 3-Ketoglutaryl-[acp] methyl ester. Malonyl-[acp] methyl ester + Malonyl-[acyl-carrier protein] <=> 3-Ketoglutaryl-[acp] methyl ester + CO2 + Acyl-carrier protein (R10115, EC 2.3.1.179). Catalysed by 3-oxoacyl-[acyl-carrier-protein] synthase II: pks6a (BCG_0443).
* 3-Ketoglutaryl-[acp] methyl ester => 3-Hydroxyglutaryl-[acp] methyl ester. 3-Ketoglutaryl-[acp] methyl ester + NADPH + H+ <=> 3-Hydroxyglutaryl-[acp] methyl ester + NADP+ (R10116, EC 1.1.1.100). Catalysed by 3-oxoacyl-[acyl-carrier protein] reductase: fabG4 (BCG_0280c), fabG2 (BCG_1412), BCG_3623c.
* Glutaryl-[acp] methyl ester => 3-Ketopimeloyl-[acp] methyl ester. Glutaryl-[acp] methyl ester + Malonyl-[acyl-carrier protein] <=> 3-Ketopimeloyl-[acp] methyl ester + CO2 + Acyl-carrier protein (R10119, EC 2.3.1.179). Catalysed by 3-oxoacyl-[acyl-carrier-protein] synthase II: pks6a.
* 3-Ketopimeloyl-[acp] methyl ester => 3-Hydroxypimeloyl-[acp] methyl ester. 3-Ketopimeloyl-[acp] methyl ester + NADPH + H+ <=> 3-Hydroxypimeloyl-[acp] methyl ester + NADP+ (R10120, EC 1.1.1.100). Catalysed by 3-oxoacyl-[acyl-carrier protein] reductase: fabG4, fabG2, BCG_3623c.
* Chorismate <=> 4-Hydroxybenzoate. 4-Hydroxybenzoate + Pyruvate <=> Chorismate (R01302, EC 4.1.3.40). Catalysed by chorismate lyase: BCG_2970c.
* 2-Methoxy-6-all-trans-polyprenyl-1,4-benzoquinol => 5-Methoxy-2-methyl-3-(all-trans-polyprenyl)benzene-1,4-diol. S-Adenosyl-L-methionine + 2-Methoxy-6-all-trans-polyprenyl-1,4-benzoquinol <=> S-Adenosyl-L-homocysteine + 5-Methoxy-2-methyl-3-(all-trans-polyprenyl)benzene-1,4-diol (R09737, EC 2.1.1.201). Catalysed by demethylmenaquinone methyltransferase / 2-methoxy-6-polyprenyl-1,4-benzoquinol methylase: menH.
* D-Fructose 6-phosphate => D-Mannose 6-phosphate. D-Mannose 6-phosphate <=> D-Fructose 6-phosphate (R00772, EC 5.3.1.8). Catalysed by mannose-6-phosphate isomerase: manA (BCG_3284c).
* D-Mannose 1-phosphate => GDP-mannose. GTP + D-Mannose 1-phosphate <=> Diphosphate + GDP-mannose (R00885, EC 2.7.7.13). Catalysed by mannose-1-phosphate guanylyltransferase: manC (BCG_3293c).
* D-Glucose 1-phosphate => UDP-glucose. UTP + D-Glucose 1-phosphate <=> Diphosphate + UDP-glucose (R00289, EC 2.7.7.9). Catalysed by UTP--glucose-1-phosphate uridylyltransferase: galU (BCG_1048).
* UDP-glucose => UDP-glucuronate. UDP-glucose + H2O + 2 NAD+ <=> UDP-glucuronate + 2 NADH + 2 H+ (R00286, EC 1.1.1.22). Catalysed by UDPglucose 6-dehydrogenase: udgA (BCG_0362).
* 2-Oxo-3-hydroxy-4-phosphobutanoate <=> O-Phospho-4-hydroxy-L-threonine. O-Phospho-4-hydroxy-L-threonine + 2-Oxoglutarate <=> 2-Oxo-3-hydroxy-4-phosphobutanoate + L-Glutamate (R05085, EC 2.6.1.52). Catalysed by phosphoserine aminotransferase: serC (BCG_0936c).
* Pyridoxine phosphate => Pyridoxal phosphate. Pyridoxine phosphate + Oxygen <=> Hydrogen peroxide + Pyridoxal phosphate (R00278, EC 1.4.3.5). Catalysed by pyridoxamine 5'-phosphate oxidase: pdxH (BCG_2632).
* (2S)-2-Phospholactate => (2S)-Lactyl-2-diphospho-5'-guanosine. (2S)-2-Phospholactate + GTP <=> (2S)-Lactyl-2-diphospho-5'-guanosine + Diphosphate (R09397, EC 2.7.7.68). Catalysed by 2-phospho-L-lactate/phosphoenolpyruvate guanylyltransferase: BCG_3004.
* (2S)-Lactyl-2-diphospho-5'-guanosine + 7,8-Didemethyl-8-hydroxy-5-deazariboflavin => Coenzyme F420-0. 7,8-Didemethyl-8-hydroxy-5-deazariboflavin + (2S)-Lactyl-2-diphospho-5'-guanosine <=> Coenzyme F420-0 + GMP (R09398, EC 2.7.8.28). Catalysed by LPPG:FO 2-phospho-L-lactate transferase: fbiA (BCG_3290).
* 3-Aminopropanal => beta-Alanine. 3-Aminopropanal + NAD+ + H2O <=> beta-Alanine + NADH + H+ (R00904, EC 1.2.1.3). Catalysed by aldehyde dehydrogenase (NAD+): BCG_0183, BCG_0259c, aldA (BCG_0820).
* 8-Amino-7-(carboxyamino)nonanoate => Dethiobiotin. 8-Amino-7-(carboxyamino)nonanoate + ATP <=> Dethiobiotin + ADP + Orthophosphate (R12934, EC 6.3.3.3). Catalysed by dethiobiotin synthetase: bioD.
* L-Glutamate => gamma-L-Glutamyl-L-cysteine. ATP + L-Glutamate + L-Cysteine <=> ADP + Orthophosphate + gamma-L-Glutamyl-L-cysteine (R00894, EC 6.3.2.2). Catalysed by glutamate---cysteine ligase: gshA (BCG_3763c).
* D-Ribose 5-phosphate + D-Glyceraldehyde 3-phosphate + L-Glutamine => Pyridoxal phosphate. D-Ribose 5-phosphate + D-Glyceraldehyde 3-phosphate + L-Glutamine <=> Pyridoxal phosphate + L-Glutamate + 3 H2O + Orthophosphate (R10089, EC 4.3.3.6). Catalysed by pyridoxal 5'-phosphate synthase pdxS subunit: BCG_2631c; pyridoxal 5'-phosphate synthase pdxT subunit: BCG_2629c.
* Chorismate => 4-Amino-4-deoxychorismate. Chorismate + L-Glutamine <=> 4-Amino-4-deoxychorismate + L-Glutamate (R01716, EC 2.6.1.85). Catalysed by para-aminobenzoate synthetase component II: trpG_1 (BCG_0013), trpG_2 (BCG_0043); para-aminobenzoate synthetase component I: pabB (BCG_1062c).
* 4-Amino-4-deoxychorismate => 4-Aminobenzoate. 4-Amino-4-deoxychorismate <=> 4-Aminobenzoate + Pyruvate (R05553, EC 4.1.3.38). Catalysed by 4-amino-4-deoxychorismate lyase: BCG_0864.
* Heme => Heme O. Heme + H2O + trans,trans-Farnesyl diphosphate <=> Heme O + Diphosphate (R07411, EC 2.5.1.141). Catalysed by heme o synthase: ctaB (BCG_1512).
* Heme O => Heme A. Heme O + H2O + 2 Acceptor <=> Heme A + 2 Reduced acceptor (R07412, EC 1.17.99.9). Catalysed by heme a synthase: BCG_1517c.
* GTP => 7,8-Dihydroneopterin 3'-triphosphate. GTP + H2O <=> 7,8-Dihydroneopterin 3'-triphosphate + Formate (R00424, EC 3.5.4.16). Catalysed by GTP cyclohydrolase IA: folE (BCG_3673c).
* 4-Methyl-5-(2-phosphooxyethyl)thiazole + 4-Amino-5-hydroxymethyl-2-methylpyrimidine diphosphate => Thiamin monophosphate. 4-Amino-5-hydroxymethyl-2-methylpyrimidine diphosphate + 4-Methyl-5-(2-phosphooxyethyl)thiazole <=> Diphosphate + Thiamin monophosphate (R03223, EC 2.5.1.3). Catalysed by thiamine-phosphate pyrophosphorylase: thiE.
* NAD+ => NADP+. ATP + NAD+ <=> ADP + NADP+ (R00104, EC 2.7.1.23). Catalysed by NAD+ kinase: ppnK (BCG_1733).
* Dihydrofolate <=> Folate. Dihydrofolate + NAD+ <=> Folate + NADH + H+ (R02235, EC 1.5.1.3). Catalysed by dihydrofolate reductase: dfrA.
* Folate => Tetrahydrofolate. Tetrahydrofolate + 2 NAD+ <=> Folate + 2 NADH + 2 H+ (R00937, EC 1.5.1.3). Catalysed by dihydrofolate reductase: dfrA.
* Tetrahydrofolate <=> THF-L-glutamate. ATP + Tetrahydrofolate + L-Glutamate <=> ADP + Orthophosphate + THF-L-glutamate (R00942, EC 6.3.2.17). Catalysed by dihydrofolate synthase / folylpolyglutamate synthase: folC.
* Folate => Tetrahydrofolate. Tetrahydrofolate + 2 NADP+ <=> Folate + 2 NADPH + 2 H+ (R00940, EC 1.5.1.3). Catalysed by dihydrofolate reductase: dfrA.
* Dihydrofolate <=> Folate. Dihydrofolate + NADP+ <=> Folate + NADPH + H+ (R02236, EC 1.5.1.3). Catalysed by dihydrofolate reductase: dfrA.
* 4-Amino-5-hydroxymethyl-2-methylpyrimidine => 4-Amino-2-methyl-5-(phosphooxymethyl)pyrimidine. ATP + 4-Amino-5-hydroxymethyl-2-methylpyrimidine <=> ADP + 4-Amino-2-methyl-5-(phosphooxymethyl)pyrimidine (R03471, EC 2.7.1.49). Catalysed by hydroxymethylpyrimidine/phosphomethylpyrimidine kinase: thiD.
* Enzyme N6-(dihydrolipoyl)lysine <=> Enzyme N6-(lipoyl)lysine. Enzyme N6-(dihydrolipoyl)lysine + NAD+ <=> Enzyme N6-(lipoyl)lysine + NADH + H+ (R07618, EC 1.8.1.4). Catalysed by dihydrolipoyl dehydrogenase: lpd (BCG_0502).
* L-Methionine => S-Adenosyl-L-methionine. Orthophosphate + Diphosphate + S-Adenosyl-L-methionine <=> ATP + L-Methionine + H2O (R00177, EC 2.5.1.6). Catalysed by S-adenosylmethionine synthetase: metK (BCG_1453).
* Nicotinamide => Nicotinate. Nicotinamide + H2O <=> Nicotinate + Ammonia (R01268, EC 3.5.1.19). Catalysed by nicotinamidase/pyrazinamidase: pncA (BCG_2062c).
* Nicotinate => Nicotinate D-ribonucleotide. Nicotinate D-ribonucleotide + Diphosphate + ADP + Orthophosphate <=> Nicotinate + 5-Phospho-alpha-D-ribose 1-diphosphate + ATP + H2O + H+ (R01724, EC 6.3.4.21). Catalysed by nicotinate phosphoribosyltransferase: BCG_0618c, BCG_1392c.
* Cob(I)alamin => Cobamide coenzyme. ATP + Cob(I)alamin <=> Triphosphate + Cobamide coenzyme (R01492, EC 2.5.1.17). Catalysed by cob(I)alamin adenosyltransferase: BCG_1375c; cob(I)alamin adenosyltransferase: cobO.
* L-Cysteine => [Enzyme]-S-sulfanylcysteine. [Enzyme]-cysteine + L-Cysteine <=> [Enzyme]-S-sulfanylcysteine + L-Alanine (R07460, EC 2.8.1.7). Catalysed by cysteine desulfurase: iscS (BCG_3048c).
* Reduced FMN => Dimethylbenzimidazole. Reduced FMN + Oxygen <=> Dimethylbenzimidazole + D-Erythrose 4-phosphate + H2O (R09083, EC 1.13.11.79). Catalysed by 5,6-dimethylbenzimidazole synthase: BCG_0346.
* 7,8-Dihydrobiopterin => Tetrahydrobiopterin. Tetrahydrobiopterin + NADP+ <=> 7,8-Dihydrobiopterin + NADPH + H+ (R11765, EC 1.5.1.3). Catalysed by dihydrofolate reductase: dfrA.
* THF-polyglutamate <=> THF-polyglutamate. ATP + THF-polyglutamate(n) + L-Glutamate <=> ADP + Orthophosphate + THF-polyglutamate(n+1) (R04241, EC 6.3.2.17). Catalysed by dihydrofolate synthase / folylpolyglutamate synthase: folC.

## Modules complete in this genome
* Adenine ribonucleotide biosynthesis, IMP => ADP,ATP (M00049)
* Pyrimidine ribonucleotide biosynthesis, UMP => UDP/UTP,CDP/CTP (M00052)
* NAD biosynthesis, aspartate => quinolinate => NAD (M00115)
* Pantothenate biosynthesis, valine/L-aspartate => pantothenate (M00119)
* Coenzyme A biosynthesis, pantothenate => CoA (M00120)
* Cobalamin biosynthesis, cobyrinate a,c-diamide => cobalamin (M00122)
* Biotin biosynthesis, pimeloyl-ACP/CoA => biotin (M00123)
* Siroheme biosynthesis, glutamyl-tRNA => siroheme (M00846)
* Lipoic acid biosynthesis, plants and bacteria, octanoyl-ACP => dihydrolipoyl-E2/H (M00881)
* Heme biosynthesis, bacteria, glutamyl-tRNA => coproporphyrin III => heme (M00926)
* Pyridoxal phosphate biosynthesis, R5P + glyceraldehyde-3P + glutamine => pyridoxal-P (M00916)
